One subsystem of KBase model GCF_000008885.1, a genome-scale metabolic model of Wigglesworthia glossinidia endosymbiont of Glossina brevipalpis: 25 reactions and 18 genes.
The model file names no subsystems; reactions are grouped by the subsystem or pathway that their identifiers have in BiGG, VMH, KEGG or MetaCyc, so a group may be only a fragment of its pathway.

1. ATP:AMP phosphotransferase, EC 2.7.4.3
   ATP + AMP + H+ <=> 2 ADP  (cytosol)
   Genes: WGL_RS02915

2. 1-(5-Phospho-D-ribosyl)-5-amino-4-imidazolecarboxylate carboxy-lyase, EC 4.1.1.21
   H+ + 5'-Phosphoribosyl-4-carboxy-5-aminoimidazole => CO2 + AIR  (cytosol)
   Genes: (WGL_RS01365 and WGL_RS01360) or WGL_RS01365 or WGL_RS01360

3. 2-(Formamido)-N1-(5-phosphoribosyl)acetamidine cyclo-ligase (ADP-forming), EC 6.3.3.1
   ATP + 5'-Phosphoribosylformylglycinamidine <=> ADP + Phosphate + H+ + AIR  (cytosol)
   Genes: WGL_RS01860

4. rxn04457
   5-Hydroxy-2-oxo-4-ureido-2,5-dihydro-1H-imidazole-5-carboxylate => CO2 + (R)-Allantoin  (cytosol)

5. 5-phosphoribosylamine:diphosphate phospho-alpha-D-ribosyltransferase (glutamate-amidating), EC 2.4.2.14
   H2O + L-Glutamine + PRPP => PPi + L-Glutamate + H+ + 5-Phosphoribosylamine  (cytosol)
   Genes: WGL_RS01740

6. 5-Phospho-D-ribosylamine:glycine ligase (ADP-forming), EC 6.3.4.13
   ATP + Glycine + 5-Phosphoribosylamine => ADP + Phosphate + H+ + GAR  (cytosol)
   Genes: WGL_RS02805

7. ATP:GDP phosphotransferase, EC 2.7.4.6
   ATP + GDP <=> ADP + GTP  (cytosol)
   Genes: WGL_RS03135

8. IMP:L-aspartate ligase (GDP-forming), EC 6.3.4.4
   GTP + L-Aspartate + IMP => Phosphate + GDP + 2 H+ + Adenylosuccinate  (cytosol)
   Genes: WGL_RS01010

9. N6-(1,2-dicarboxyethyl)AMP AMP-lyase (fumarate-forming), EC 4.3.2.2
   Adenylosuccinate <=> AMP + Fumarate  (cytosol)
   Genes: WGL_RS00570

10. 1-(5'-Phosphoribosyl)-5-amino-4-(N-succinocarboxamide)-imidazole AMP-lyase, EC 4.3.2.2
   SAICAR <=> H+ + Fumarate + AICAR  (cytosol)
   Genes: WGL_RS00570

11. 10-Formyltetrahydrofolate:5'-phosphoribosyl-5-amino-4-imidazolecarboxamide formyltransferase, EC 2.1.2.3
   10-Formyltetrahydrofolate + AICAR <=> Tetrahydrofolate + FAICAR  (cytosol)
   Genes: WGL_RS02810

12. IMP 1,2-hydrolase (decyclizing), EC 2.1.2.3, 3.5.4.10
   H2O + IMP <=> FAICAR  (cytosol)
   Genes: WGL_RS02810

13. P1,P4-bis(5'-adenosyl)-tetraphosphate nucleotidebisphosphohydrolase, EC 3.6.1.41
   H2O + AppppA => 2 ADP  (cytosol)
   Genes: WGL_RS00140

14. ATP:(d)GMP phosphotransferase, EC 2.7.4.12, 2.7.4.8
   ATP + H+ + dGMP <=> ADP + dGDP  (cytosol)
   Genes: WGL_RS02255

15. ATP:dGDP phosphotransferase, EC 2.7.4.6
   ATP + dGDP <=> ADP + dGTP  (cytosol)
   Genes: WGL_RS03135

16. 1-(5-Phosphoribosyl)-5-amino-4-carboxyimidazole:L-aspartate ligase (ADP-forming), EC 6.3.2.6
   ATP + L-Aspartate + 5'-Phosphoribosyl-4-carboxy-5-aminoimidazole => ADP + Phosphate + H+ + SAICAR  (cytosol)
   Genes: WGL_RS01850

17. ATP:IDP phosphotransferase, EC 2.7.4.6
   ATP + IDP <=> ADP + ITP  (cytosol)
   Genes: WGL_RS03135

18. 2'-Deoxyadenosine 5'-diphosphate:oxidized-thioredoxin 2'-oxidoreductase, EC 1.17.4.1
   ADP + trdrd => H2O + dADP + trdox  (cytosol)
   Genes: WGL_RS03380 and WGL_RS03385 and WGL_RS03375

19. ATP:dAMP phosphotransferase, EC 2.7.4.11, 2.7.4.3
   ATP + H+ + dAMP <=> ADP + dADP  (cytosol)
   Genes: WGL_RS02915

20. ATP:dADP phosphotransferase, EC 2.7.4.6
   ATP + dADP <=> ADP + dATP  (cytosol)
   Genes: WGL_RS03135

21. IMP:NAD+ oxidoreductase, EC 1.1.1.205
   H2O + NAD + IMP <=> NADH + H+ + XMP  (cytosol)
   Genes: WGL_RS03355

22. Xanthosine-5'-phosphate:L-glutamine amido-ligase (AMP-forming), EC 6.3.5.2
   H2O + ATP + L-Glutamine + XMP => PPi + AMP + L-Glutamate + 3 H+ + GMP  (cytosol)

23. ATP:GMP phosphotransferase, EC 2.7.4.8
   ATP + H+ + GMP <=> ADP + GDP  (cytosol)
   Genes: WGL_RS02255

24. 5'-Phosphoribosylformylglycinamide:L-glutamine amido-ligase (ADP-forming), EC 6.3.5.3
   H2O + ATP + L-Glutamine + N-Formyl-GAR => ADP + Phosphate + L-Glutamate + H+ + 5'-Phosphoribosylformylglycinamidine  (cytosol)
   Genes: WGL_RS00795

25. 2'-Deoxyguanosine 5'-diphosphate:oxidized-thioredoxin 2'-oxidoreductase, EC 1.17.4.1
   GDP + trdrd => H2O + dGDP + trdox  (cytosol)
   Genes: WGL_RS03380 and WGL_RS03385 and WGL_RS03375

Subsystem: Purine metabolism